2702.173 (emmamglass/bacterialvaginosis_interactions): Citrate cycle (TCA cycle)
Organism: Gardnerella vaginalis
3 reactions and 4 genes.
The model file names no subsystems; reactions are grouped by the subsystem or pathway that their identifiers have in BiGG, VMH, KEGG or MetaCyc, so a group may be only a fragment of its pathway.
The model names genes by KEGG entries, such as gva:HMPREF0424_0584. These are probably homologs, not this organism's own genes.

1. Malate Dehydrogenase (Nad), EC 1.1.1.299, 1.1.1.37
   L-Malate + NAD <=> Oxaloacetate + NADH + H+  (cytosol)
   Genes: gva:HMPREF0424_0584

2. Complex_II, EC 1.3.5.1
   Q + Succinate <=> QH2 + Fumarate  (cytosol)
   Genes: gva:HMPREF0424_0636 or gva:HMPREF0424_0867

3. Fumarate Hydratase, EC 4.2.1.2
   L-Malate <=> H2O + Fumarate  (cytosol)
   Genes: ccv:CCV52592_0433